SRR9274662.asm1 (Gibbons-Lab/2021_microbiome_course_data): Central Metabolism
Organism: an organism or community that the file does not name
6 reactions and 10 genes.
The model file names no subsystems; reactions are grouped by the subsystem or pathway that their identifiers have in BiGG, VMH, KEGG or MetaCyc, so a group may be only a fragment of its pathway.

1. 1,3-propanediol dehydrogenase, EC 1.1.1.202
   3-Hydroxypropanal + H+ + Nicotinamide adenine dinucleotide - reduced <-> 1,3-Propanediol + Nicotinamide adenine dinucleotide  (cytosol)
   Genes: k141_63_50

2. Isobutyryl-CoA mutase, EC 5.4.99.13
   Butanoyl-CoA <-> Isobutyryl-CoA  (cytosol)
   Genes: k141_19_59

3. Inositol 2-dehydrogenase, EC 1.1.1.18
   Myo-Inositol + Nicotinamide adenine dinucleotide -> 2-Inosose + H+ + Nicotinamide adenine dinucleotide - reduced  (cytosol)
   Genes: k141_104_32 or k141_69_147

4. 3-oxoacid CoA-transferase (Succinyl-CoA: acetoacetate), EC 2.8.3.5
   Acetoacetate + Succinyl-CoA <-> Acetoacetyl-CoA + Succinate  (cytosol)
   Genes: k141_35_41

5. Fumarate reductase / succinate dehydrogenase (irreversible) (periplasmic, membrane potential dissipating)
   2 H+ [periplasm] + Menaquinone 8 [cytosol] + Succinate [cytosol] -> Fumarate [cytosol] + 2 H+ [cytosol] + Menaquinol 8 [cytosol]
   Genes: k141_35_24 or (k141_106_15 and k141_106_16 and k141_106_17)

6. Pyruvate,phosphate dikinase., EC 2.7.9.1
   ATP + Phosphate + Pyruvate -> AMP + H+ + Phosphoenolpyruvate + Diphosphate  (cytosol)
   Genes: k141_90_155